A KEGG organism pathway
Organism: Staphylococcus aureus subsp. aureus T0131 (MRSA) (Prokaryotes > Bacteria > Bacilli > Staphylococcus)
Derived from the reference map by orthology, which does not show that the pathway is active here.

## Reactions
* Phosphatidate => CDP-diacylglycerol. CTP + Phosphatidate <=> Diphosphate + CDP-diacylglycerol (R01799, EC 2.7.7.41). Catalysed by phosphatidate cytidylyltransferase: SAT0131_01314.
* 1,2-Diacyl-sn-glycerol => Phosphatidate. ATP + 1,2-Diacyl-sn-glycerol <=> ADP + Phosphatidate (R02240, EC 2.7.1.107). Catalysed by diacylglycerol kinase (ATP): SAT0131_02023.
* Phosphatidylcholine => Choline phosphate + 1,2-Diacyl-sn-glycerol. Phosphatidylcholine + H2O <=> 1,2-Diacyl-sn-glycerol + Choline phosphate (R01312, EC 3.1.4.3). Catalysed by phospholipase C: SAT0131_02139.
* sn-Glycero-3-phosphocholine => sn-Glycerol 3-phosphate + Choline. sn-Glycero-3-phosphocholine + H2O <=> Choline + sn-Glycerol 3-phosphate (R01030, EC 3.1.4.46). Catalysed by glycerophosphoryl diester phosphodiesterase: SAT0131_00032, SAT0131_00215, SAT0131_00991, SAT0131_01159, SAT0131_01824.
* sn-Glycerol 3-phosphate <=> Glycerone phosphate. sn-Glycerol 3-phosphate + NAD+ <=> Glycerone phosphate + NADH + H+ (R00842, EC 1.1.1.94). Catalysed by glycerol-3-phosphate dehydrogenase (NAD(P)+): SAT0131_01562.
* 1-Acyl-sn-glycerol 3-phosphate => Phosphatidate. Phosphatidate + CoA <=> 1-Acyl-sn-glycerol 3-phosphate + Acyl-CoA (R02241, EC 2.3.1.51). Catalysed by 1-acyl-sn-glycerol-3-phosphate acyltransferase: SAT0131_01830.
* sn-Glycerol 1-phosphate => Heptaprenylglyceryl phosphate. sn-Glycerol 1-phosphate + all-trans-Heptaprenyl diphosphate <=> Heptaprenylglyceryl phosphate + Diphosphate (R12699, EC 2.5.1.-). Catalysed by heptaprenylglyceryl phosphate synthase: SAT0131_02033.
* Heptaprenylglycerol => Diacetylheptaprenylglycerol. Heptaprenylglycerol + 2 Acetyl-CoA <=> Diacetylheptaprenylglycerol + 2 CoA (R12701, EC 2.3.1.-). Catalysed by heptaprenylglycerol acetyltransferase: SAT0131_00834.
* sn-Glycerol 3-phosphate <=> Glycerone phosphate. sn-Glycerol 3-phosphate + NADP+ <=> Glycerone phosphate + NADPH + H+ (R00844, EC 1.1.1.94). Catalysed by glycerol-3-phosphate dehydrogenase (NAD(P)+): SAT0131_01562.
* sn-Glycerol 3-phosphate <=> Glycerone phosphate. sn-Glycerol 3-phosphate + FAD <=> Glycerone phosphate + FADH2 (R00848, EC 1.1.5.3). Catalysed by glycerol-3-phosphate dehydrogenase: SAT0131_01356.
* sn-Glycerol 3-phosphate => CDP-glycerol. CTP + sn-Glycerol 3-phosphate <=> Diphosphate + CDP-glycerol (R00856, EC 2.7.7.39). Catalysed by glycerol-3-phosphate cytidylyltransferase: SAT0131_00710.
* sn-Glycerol 3-phosphate => 1-Acyl-sn-glycerol 3-phosphate. Acyl phosphate + sn-Glycerol 3-phosphate <=> 1-Acyl-sn-glycerol 3-phosphate + Orthophosphate (R12241, EC 2.3.1.275). Catalysed by acyl phosphate:glycerol-3-phosphate acyltransferase: SAT0131_01424.
* Phosphatidylethanolamine => Ethanolamine phosphate + 1,2-Diacyl-sn-glycerol. Phosphatidylethanolamine + H2O <=> 1,2-Diacyl-sn-glycerol + Ethanolamine phosphate (R02052, EC 3.1.4.3). Catalysed by phospholipase C: SAT0131_02139.
* sn-Glycero-3-phosphoethanolamine => Ethanolamine + sn-Glycerol 3-phosphate. sn-Glycero-3-phosphoethanolamine + H2O <=> Ethanolamine + sn-Glycerol 3-phosphate (R01470, EC 3.1.4.46). Catalysed by glycerophosphoryl diester phosphodiesterase: SAT0131_00032, SAT0131_00215, SAT0131_00991, SAT0131_01159, SAT0131_01824.
* CDP-diacylglycerol => Phosphatidylglycerophosphate. CDP-diacylglycerol + sn-Glycerol 3-phosphate <=> CMP + Phosphatidylglycerophosphate (R01801, EC 2.7.8.5). Catalysed by CDP-diacylglycerol---glycerol-3-phosphate 3-phosphatidyltransferase: SAT0131_01339.
* Phosphatidylglycerophosphate => Phosphatidylglycerol. Phosphatidylglycerophosphate + H2O <=> Phosphatidylglycerol + Orthophosphate (R02029, EC 3.1.3.27). Catalysed by phosphatidylglycerophosphatase: SAT0131_01694.
* Phosphatidylglycerol => 1,2-Diacyl-sn-glycerol + 1,2-Diacyl-sn-glycerol. Phosphatidylglycerol + H2O <=> 1,2-Diacyl-sn-glycerol + sn-Glycerol 3-phosphate (R02027, EC 3.1.4.3). Catalysed by phospholipase C: SAT0131_02139.
* Phosphatidylglycerol => Cardiolipin. 2 Phosphatidylglycerol <=> Cardiolipin + Glycerol (R07390, EC 2.7.8.-). Catalysed by cardiolipin synthase A/B: SAT0131_01385, SAT0131_02246.

## Other genes on the map
* SAT0131_01878: Alpha/beta hydrolase fold protein [K01048; EC 3.1.1.5]

Name of this pathway: Glycerophospholipid metabolism - Staphylococcus aureus subsp. aureus T0131 (MRSA)
KEGG pathway sut00564
Class: Metabolism > Lipid metabolism
